Nitrobacter_winogradskyi_Nb-255_SEED_model (yw595/SEED): Exchange and demand reactions
Organism: Nitrobacter winogradskyi
38 reactions.

Boundary reactions, extracellular, both ways: Mg_Mg; Urea; Thiamin; Na+_Na; H+; Taurine; Zn2+; Co2+; Ca2+; butanesulfonate; H2O; O2; Cu2+; Cd2+; methanesulfonate; GLUM; CO2; Hg2+; Sulfate; MOPS; Sulfoacetate; Isethionate; K+; Spermidine; Ferrichrome; ethanesulfonate; Cl-; Phosphate; Nitrite; fe3; Nitrate; Fe2+; Putrescine; Pb; Mn2+; L-Cysteate; hexanesulfonate.

Boundary reactions, cytosol, both ways: Biomass.